Cardiolipin Biosynthesis CL(14:0/15:0/20:0/20:0) (SMP0096502, PW097525)

Organism: Drosophila melanogaster
Category: Metabolic

Reactions and transport
1. NADH + Dihydroxyacetone phosphate + Hydrogen Ion => NAD + Glycerol 3-phosphate; catalysed by Glycerol-3-phosphate dehydrogenase [NAD(+)], cytoplasmic (Gpdh)
2. Tetradecanoyl-CoA + Glycerol 3-phosphate => Coenzyme A + LPA(14:0/0:0); catalysed by BcDNA.GH07066 (mino)
3. Pentadecanoyl-CoA + LPA(14:0/0:0) => Coenzyme A + PA(14:0/15:0); catalysed by 1-acyl-sn-glycerol-3-phosphate acyltransferase (Agpat1)
4. Transport: PA(14:0/15:0) [Mitochondrial Outer Membrane] => PA(14:0/15:0) [Mitochondrial Inner Membrane]
5. Cytidine triphosphate + PA(14:0/15:0) => CDP-DG(14:0/15:0) + Pyrophosphate; catalysed by Phosphatidate cytidylyltransferase (CdsA-RA); EC 2.7.7.41
6. CDP-DG(14:0/15:0) + Glycerol 3-phosphate => Cytidine monophosphate + PGP(14:0/15:0); catalysed by CDP-diacylglycerol--glycerol-3-phosphate 3-phosphatidyltransferase (PL D); EC 2.7.8.5
7. Water + PGP(14:0/15:0) => PG(14:0/15:0) + Phosphate; catalysed by Phosphatidylglycerophosphatase and protein-tyrosine phosphatase 1 (PTPMT1)
8. PG(14:0/15:0) + CDP-DG(20:0/20:0) => Cytidine monophosphate + CL(14:0/15:0/20:0/20:0); catalysed by Probable cardiolipin synthase (CMP-forming) (CLS)

Linked pathways
Glycolysis via Dihydroxyacetone phosphate

Proteins
Phosphatidate cytidylyltransferase (CdsA-RA, B6IDT4); BcDNA.GH07066 (mino, Q9Y137); 1-acyl-sn-glycerol-3-phosphate acyltransferase (Agpat1, Q9VYJ4); Glycerol-3-phosphate dehydrogenase [NAD(+)], cytoplasmic (Gpdh, Q9VML0); CDP-diacylglycerol--glycerol-3-phosphate 3-phosphatidyltransferase (PL D, Q9VE36); Phosphatidylglycerophosphatase and protein-tyrosine phosphatase 1 (PTPMT1, Q9VCI6); Probable cardiolipin synthase (CMP-forming) (CLS, Q9VBN4)

Metabolites
CDP-DG(14:0/15:0); CDP-DG(20:0/20:0); CL(14:0/15:0/20:0/20:0); Coenzyme A; Cytidine monophosphate; Cytidine triphosphate; Dihydroxyacetone phosphate; Glycerol 3-phosphate; Hydrogen Ion; LPA(14:0/0:0); NAD; NADH; PA(14:0/15:0); PG(14:0/15:0); PGP(14:0/15:0); Pentadecanoyl-CoA; Phosphate; Pyrophosphate; Tetradecanoyl-CoA; Water

Description
Cardiolipin (CL) is an important component of the inner mitochondrial membrane where it constitutes about 20% of the total lipid composition. It is essential for the optimal function of numerous enzymes that are involved in mitochondrial energy metabolism (Wikipedia). Cardiolipin biosynthesis occurs mainly in the mitochondria, but there also exists an alternative synthesis route for CDP-diacylglycerol that takes place in the endoplasmic reticulum. This second route may supplement this pathway. All membrane-localized enzymes are coloured dark green in the image. First, dihydroxyacetone phosphate (or glycerone phosphate) from glycolysis is used by the cytosolic enzyme glycerol-3-phosphate dehydrogenase [NAD(+)] to synthesize sn-glycerol 3-phosphate. Second, the mitochondrial outer membrane enzyme glycerol-3-phosphate acyltransferase esterifies an acyl-group to the sn-1 position of sn-glycerol 3-phosphate to form 1-acyl-sn-glycerol 3-phosphate (lysophosphatidic acid or LPA). Third, the enzyme 1-acyl-sn-glycerol-3-phosphate acyltransferase converts LPA into phosphatidic acid (PA or 1,2-diacyl-sn-glycerol 3-phosphate) by esterifying an acyl-group to the sn-2 position of the glycerol backbone. PA is then transferred to the inner mitochondrial membrane to continue cardiolipin synthesis. Fourth, magnesium-dependent phosphatidate cytidylyltransferase catalyzes the conversion of PA into CDP-diacylglycerol. Fifth, CDP-diacylglycerol--glycerol-3-phosphate 3-phosphatidyltransferase synthesizes phosphatidylglycerophosphate (PGP). Sixth, phosphatidylglycerophosphatase and protein-tyrosine phosphatase dephosphorylates PGP to form phosphatidylglycerol (PG). Last, cardiolipin synthase catalyzes the synthesis of cardiolipin by transferring a phosphatidyl group from a second CDP-diacylglycerol to PG. It requires a divalent metal cation cofactor.

References
PMID 21676256, PMID 22409430